One subsystem of Genome-scale model of Yarrowia lipolytica W29 (yhong075-sketch/iyali26_gem), a genome-scale metabolic model of Yarrowia lipolytica: 41 reactions and 21 genes.

1. acyl-CoA:sterol acyltransferase (oleoyl-CoA:episterol), ER membrane, EC 2.3.1.26
   oleoyl-CoA + episterol <=> CoA + episteryl oleate  (endosomal membrane)
   Genes: YALI1_F09747g
   Rhea 41480, 41481; MetaNetX MNXR168010

2. acyl-CoA:sterol acyltransferase (oleoyl-CoA:ergosterol), ER membrane, EC 2.3.1.26
   oleoyl-CoA + ergosterol <=> CoA + ergosteryl oleate  (endosomal membrane)
   Genes: YALI1_F09747g

3. acyl-CoA:sterol acyltransferase (oleoyl-CoA:fecosterol), ER membrane, EC 2.3.1.26
   oleoyl-CoA + fecosterol <=> CoA + fecosteryl oleate  (endosomal membrane)
   Genes: YALI1_F09747g

4. acyl-CoA:sterol acyltransferase (oleoyl-CoA:lanosterol), ER membrane, EC 2.3.1.26
   oleoyl-CoA + lanosterol <=> CoA + lanosteryl oleate  (endosomal membrane)
   Genes: YALI1_F09747g
   MetaNetX MNXR119159

5. acyl-CoA:sterol acyltransferase (oleoyl-CoA:zymosterol), ER membrane, EC 2.3.1.26
   oleoyl-CoA + zymosterol <=> CoA + zymosteryl oleate  (endosomal membrane)
   Genes: YALI1_F09747g
   Rhea 41476, 41477; MetaNetX MNXR168009

6. acyl-CoA:sterol acyltransferase (palmitoleoyl-CoA:episterol), ER membrane, EC 2.3.1.26
   episterol + palmitoleoyl-CoA <=> CoA + episteryl palmitoleate  (endosomal membrane)
   Genes: YALI1_F09747g
   Rhea 41480, 41481; MetaNetX MNXR168010

7. acyl-CoA:sterol acyltransferase (palmitoleoyl-CoA:ergosterol), ER membrane, EC 2.3.1.26
   ergosterol + palmitoleoyl-CoA <=> CoA + ergosteryl palmitoleate  (endosomal membrane)
   Genes: YALI1_F09747g

8. acyl-CoA:sterol acyltransferase (palmitoleoyl-CoA:fecosterol), ER membrane, EC 2.3.1.26
   fecosterol + palmitoleoyl-CoA <=> CoA + fecosteryl palmitoleate  (endosomal membrane)
   Genes: YALI1_F09747g

9. acyl-CoA:sterol acyltransferase (palmitoleoyl-CoA:lanosterol), ER membrane, EC 2.3.1.26
   lanosterol + palmitoleoyl-CoA <=> CoA + lanosteryl palmitoleate  (endosomal membrane)
   Genes: YALI1_F09747g
   MetaNetX MNXR119159

10. acyl-CoA:sterol acyltransferase (palmitoleoyl-CoA:zymosterol), ER membrane, EC 2.3.1.26
   zymosterol + palmitoleoyl-CoA <=> CoA + zymosteryl palmitoleate  (endosomal membrane)
   Genes: YALI1_F09747g
   Rhea 41476, 41477; MetaNetX MNXR168009

11. C-s24 sterol reductase, EC 1.3.1.71
   H+_p+1 + NADPH + ergosta-5,7,22,24(28)-tetraen-3beta-ol => NADP(+)_C21H28N7O17P3 + ergosterol  (endoplasmic reticulum)
   Genes: YALI1_D24361g
   Rhea 18501, 18502; KEGG R05641; MetaNetX MNXR96407

12. lanosterol synthase, EC 5.4.99.7, 5.4.99.-
   (S)-2,3-epoxysqualene => lanosterol  (cytoplasm)
   Genes: YALI1_F06787g
   Rhea 14621, 14622; KEGG R03199; MetaNetX MNXR145451

13. cytochrome P450 lanosterol 14-alpha-demethylase (NADP), EC 1.14.13.70, 1.14.14.154, 1.6.2.2, 1.6.2.4
   3 H+_p+1 + 3 NADPH + 3 oxygen + lanosterol => 4 H2O + formate + 3 NADP(+)_C21H28N7O17P3 + 4,4-dimethyl-5alpha-cholesta-8,14,24-trien-3beta-ol  (cytoplasm)
   Genes: YALI1_D05474g and YALI1_B07094g and (COBRAProtein214 or COBRAProtein213) and YALI1_D15063g
   MetaNetX MNXR145450

14. C-14 sterol reductase, EC 1.3.1.70
   H+_p+1 + NADPH + 4,4-dimethyl-5alpha-cholesta-8,14,24-trien-3beta-ol => NADP(+)_C21H28N7O17P3 + 14-demethyllanosterol  (cytoplasm)
   Genes: COBRAProtein211
   Rhea 18561, 18562; KEGG R05639; MetaNetX MNXR149263

15. C-4 sterol methyl oxidase (4,4-dimethylzymosterol), EC 1.14.13.72
   3 H+_p+1 + 3 NADPH + 3 oxygen + 14-demethyllanosterol => 4 H2O + 3 NADP(+)_C21H28N7O17P3 + 4beta-methylzymosterol-4alpha-carboxylic acid  (cytoplasm)
   Genes: YALI1_F14958g
   MetaNetX MNXR136109

16. C-3 sterol dehydrogenase (4-methylzymosterol), EC 1.1.1.170
   NADP(+)_C21H28N7O17P3 + 4beta-methylzymosterol-4alpha-carboxylic acid => H+_p+1 + NADPH + CO2 + 3-dehydro-4-methylzymosterol  (cytoplasm)
   Genes: YALI1_C30514g
   Rhea 47160, 47161; MetaNetX MNXR153123

17. C-22 sterol desaturase (NADP), EC 1.14.19.41, 1.6.2.2
   H+_p+1 + NADPH + oxygen + ergosta-5,7,24(28)-trien-3beta-ol => 2 H2O + NADP(+)_C21H28N7O17P3 + ergosta-5,7,22,24(28)-tetraen-3beta-ol  (cytoplasm)
   Genes: (COBRAProtein214 or COBRAProtein213) and YALI1_A18344g and YALI1_D15063g
   Rhea 33467, 33468; KEGG R07506; MetaNetX MNXR149950

18. C-3 sterol dehydrogenase, EC 1.1.1.170
   NADP(+)_C21H28N7O17P3 + zymosterol intermediate 1c => H+_p+1 + NADPH + CO2 + zymosterol intermediate 2  (cytoplasm)
   Genes: YALI1_C30514g
   Rhea 47160, 47161; MetaNetX MNXR153123

19. C-3 sterol keto reductase (4-methylzymosterol), EC 1.1.1.270
   H+_p+1 + NADPH + 3-dehydro-4-methylzymosterol => NADP(+)_C21H28N7O17P3 + 4alpha-methylzymosterol  (cytoplasm)
   Genes: COBRAProtein217
   MetaNetX MNXR117207

20. C-4 methyl sterol oxidase, EC 1.14.13.72
   H+_p+1 + NADPH + oxygen + 4alpha-methylzymosterol => H2O + NADP(+)_C21H28N7O17P3 + zymosterol intermediate 1a  (cytoplasm)
   Genes: YALI1_F14958g
   MetaNetX MNXR96419

21. C-4 methyl sterol oxidase, EC 1.14.13.72
   H+_p+1 + NADPH + oxygen + zymosterol intermediate 1a => 2 H2O + NADP(+)_C21H28N7O17P3 + zymosterol intermediate 1b  (cytoplasm)
   Genes: YALI1_F14958g
   MetaNetX MNXR96419

22. C-4 methyl sterol oxidase, EC 1.14.13.72
   H+_p+1 + NADPH + oxygen + zymosterol intermediate 1b => H2O + NADP(+)_C21H28N7O17P3 + zymosterol intermediate 1c  (cytoplasm)
   Genes: YALI1_F14958g
   MetaNetX MNXR96419

23. C-3 sterol keto reductase (zymosterol), EC 1.1.1.270
   H+_p+1 + NADPH + zymosterol intermediate 2 => NADP(+)_C21H28N7O17P3 + zymosterol  (cytoplasm)
   Genes: COBRAProtein217
   Rhea 33459, 33460; KEGG R12405; MetaNetX MNXR151379

24. S-adenosyl-methionine delta-24-sterol-c-methyltransferase, EC 2.1.1.41
   S-adenosyl-L-methionine + zymosterol => S-adenosyl-L-homocysteine + fecosterol + H+_p+1  (cytoplasm)
   Genes: COBRAProtein613
   Rhea 21128, 21129; KEGG R04427; MetaNetX MNXR197765

25. C-5 sterol desaturase, EC 1.14.21.6
   H+_p+1 + NADPH + oxygen + episterol => 2 H2O + NADP(+)_C21H28N7O17P3 + ergosta-5,7,24(28)-trien-3beta-ol  (cytoplasm)
   Genes: YALI1_D26496g
   MetaNetX MNXR96423

26. squalene synthase, EC 2.5.1.21
   7 H+_p+1 + NADPH + 2 farnesyl diphosphate => NADP(+)_C21H28N7O17P3 + 2 diphosphate + squalene  (cytoplasm)
   Genes: COBRAProtein627
   MetaNetX MNXR197772

27. C-8 sterol isomerase, EC 5.-.-.-
   fecosterol => episterol  (cytoplasm)
   Genes: YALI1_B22375g or YALI1_E38034g
   Rhea 33435, 33436; KEGG R07497; MetaNetX MNXR96432

28. squalene epoxidase (NAD), EC 1.14.13.132, 1.14.14.17, 1.6.2.2
   oxygen + NADH + squalene => H2O + (S)-2,3-epoxysqualene + NAD  (endoplasmic reticulum)
   Genes: YALI1_E18961g and (COBRAProtein214 or COBRAProtein213) and YALI1_D15063g
   MetaNetX MNXR104528

29. squalene epoxidase (NADP), EC 1.14.13.132, 1.14.14.17
   H+_p+1 + NADPH + oxygen + squalene => NADP(+)_C21H28N7O17P3 + H2O + (S)-2,3-epoxysqualene  (endoplasmic reticulum)
   Genes: YALI1_E18961g
   MetaNetX MNXR146441

30. ergosteryl ester hydrolase (16:1), lipid particle
   ergosteryl palmitoleate + H2O => ergosterol + palmitoleate  (lipid particle)
   Genes: YALI1_E37982g or COBRAProtein895

31. ergosteryl ester hydrolase (18:1), lipid particle
   H2O + ergosteryl oleate => ergosterol + oleate  (lipid particle)
   Genes: YALI1_E37982g or COBRAProtein895

32. episteryl ester hydrolase (16:1), lipid particle
   H2O + episteryl palmitoleate => palmitoleate + episterol  (lipid particle)
   Genes: COBRAProtein895

33. episteryl ester hydrolase (18:1), lipid particle
   H2O + episteryl oleate => oleate + episterol  (lipid particle)
   Genes: COBRAProtein895

34. fecosteryl ester hydrolase (16:1), lipid particle
   H2O + fecosteryl palmitoleate => palmitoleate + fecosterol  (lipid particle)
   Genes: COBRAProtein895

35. fecosteryl ester hydrolase (18:1), lipid particle
   H2O + fecosteryl oleate => oleate + fecosterol  (lipid particle)
   Genes: COBRAProtein895

36. lanosteryl ester hydrolase (16:1), lipid particle
   H2O + lanosteryl palmitoleate => palmitoleate + lanosterol  (lipid particle)
   Genes: COBRAProtein895

37. lanosteryl ester hydrolase (18:1), lipid particle
   H2O + lanosteryl oleate => oleate + lanosterol  (lipid particle)
   Genes: COBRAProtein895

38. zymosteryl ester hydrolase (16:1), lipid particle
   H2O + zymosteryl palmitoleate => palmitoleate + zymosterol  (lipid particle)
   Genes: COBRAProtein895

39. zymosteryl ester hydrolase (18:1), lipid particle
   H2O + zymosteryl oleate => oleate + zymosterol  (lipid particle)
   Genes: COBRAProtein895

40. zymosteryl ester hydrolase (16:1), cell envelope
   H2O + zymosteryl palmitoleate => zymosterol + palmitoleate  (endosome)
   Genes: COBRAProtein895

41. zymosteryl ester hydrolase (18:1), cell envelope
   H2O + zymosteryl oleate => zymosterol + oleate  (endosome)
   Genes: COBRAProtein895

Genes: YALI1_F09747g, COBRAProtein211, COBRAProtein214, COBRAProtein213, YALI1_A18344g, YALI1_D15063g, YALI1_C30514g, COBRAProtein217, YALI1_F14958g, YALI1_D26496g, YALI1_B22375g, YALI1_E38034g, YALI1_D24361g, YALI1_D05474g, YALI1_B07094g, YALI1_F06787g, COBRAProtein613, YALI1_E18961g, COBRAProtein627, YALI1_E37982g, COBRAProtein895

Subsystem: Steroid biosynthesis